Arginine and proline metabolism in Anaerococcus vaginalis PH9
Subsystem of EMBL GEMs Anaerococcus vaginalis PH9, a genome-scale metabolic model of Anaerococcus vaginalis PH9. It holds 9 reactions and 6 genes.
The model file names no subsystems; reactions are grouped by the subsystem or pathway that their identifiers have in BiGG, VMH, KEGG or MetaCyc, so a group may be only a fragment of its pathway.

- Carbamoyl phosphate + Ornithine ⇌ L-Citrulline + H+ + Phosphate in the cytosol. Ornithine carbamoyltransferase (EC 2.1.3.3), encoded by WP_019116192.1 or WP_019116732.1.
- H+ + Ornithine → CO2 + Putrescine in the cytosol. Ornithine Decarboxylase (EC 4.1.1.17), no gene assigned.
- 2-Oxoglutarate + Putrescine → 4-Aminobutanal + L-Glutamate in the cytosol. Putrescine Transaminase (EC 2.6.1.82), no gene assigned.
- 4-Aminobutanal + H2O + NAD+ → 4-Aminobutanoate + 2 H+ + NADH in the cytosol. Aminobutyraldehyde dehydrogenase (EC 1.2.1.3), encoded by WP_019115931.1.
- ATP + L-Glutamate → ADP + L-Glutamate 5-phosphate in the cytosol. Glutamate 5-kinase (EC 2.7.2.11), encoded by WP_019116694.1.
- L-Glutamate 5-phosphate + H+ + NADPH → L-Glutamate 5-semialdehyde + NADP+ + Phosphate in the cytosol. Glutamate-5-semialdehyde dehydrogenase (EC 1.2.1.41), encoded by WP_019116693.1.
- L-Glutamate 5-semialdehyde → 1-Pyrroline-5-carboxylate + H+ + H2O in the cytosol. L-glutamate 5-semialdehyde dehydratase (spontaneous), spontaneous (no gene).
- 1-Pyrroline-5-carboxylate + 2 H+ + NADPH → NADP+ + L-Proline in the cytosol. Pyrroline-5-carboxylate reductase (EC 1.5.1.2), encoded by WP_019116692.1.
- 1-Pyrroline-5-carboxylate + 2 H+ + NADH → NAD+ + L-Proline in the cytosol. Pyrroline-5-carboxylate reductase(nadh) (EC 1.5.99.8), encoded by WP_019116692.1.